TRUNC_070 (petemeng/metagenomics-best-practices): Escherichia coli serotype O:85/Salmonella enterica serotype O:17 O antigen biosynthesis
Organism: an organism or community that the file does not name
3 reactions and 1 gene.

1. UDP-N-acetyl-D-glucosamine 2-epimerase (rxn00292_c0), EC 5.1.3.14
   H2O + UDP-N-acetylglucosamine => UDP + N-Acetyl-D-mannosamine  (cytosol)

2. UDP-N-acetyl-D-glucosamine 2-epimerase (rxn00297_c0), EC 5.1.3.14
   UDP-N-acetylglucosamine <=> UDP-N-acetyl-D-mannosamine  (cytosol)
   Genes: TRUNC_070__k141_21924_35

3. N-acetyl-D-mannosamine N-acetylmannosaminohydrolase (rxn01953_c0), EC 5.1.3.14
   H2O + UDP-N-acetyl-D-mannosamine => UDP + N-Acetyl-D-mannosamine  (cytosol)
   Genes: TRUNC_070__k141_21924_35